Citrate cycle (TCA cycle) in Enterococcus faecalis D32
Subsystem of Path2Models BMID000000142199, a genome-scale metabolic model of Enterococcus faecalis D32. It holds 13 reactions and 19 genes.
The model assigns no subsystems; reactions are grouped by the KEGG pathway of their KEGG reaction, so a group may be only a fragment of its pathway. Arrows are two-way because the pipeline did not curate directions.

reaction | equation | compartment | EC | gene rule | PMID
Succinate:ubiquinone oxidoreductase | succinate(2-) + Ubiquinone ⇌ Ubiquinol + fumarate(2-) | intracellular | 1.3.5.1 | EFD32_2126 | -
pyruvate:thiamin diphosphate acetaldehydetransferase (decarboxylating) | H(+) + H(+) + pyruvate + Thiamine diphosphate ⇌ CO(2) + 2-Hydroxyethyl-ThPP | intracellular | 1.2.4.1, 2.2.1.6, 4.1.1.1 | EFD32_1165 or EFD32_1166 or EFD32_1014 or EFD32_1167 or EFD32_1168 or EFD32_1396 | -
R03270 | H(+) + [Dihydrolipoyllysine-residue acetyltransferase] S-acetyldihydrolipoyllysine + Thiamine diphosphate ⇌ 2-Hydroxyethyl-ThPP + Enzyme N6-(lipoyl)lysine | intracellular | 1.2.4.1 | EFD32_1165 or EFD32_1166 or EFD32_1167 or EFD32_1168 or EFD32_1396 | -
enzyme N6-(dihydrolipoyl)lysine:NAD+ oxidoreductase | H(+) + NADH(2-) + Enzyme N6-(lipoyl)lysine ⇌ dihydrolipoylprotein + NAD(+) | intracellular | 1.8.1.4 | EFD32_1168 or EFD32_1396 or EFD32_1393 or EFD32_1394 or EFD32_1395 or EFD32_1165 or EFD32_1166 or EFD32_1167 | -
acetyl-CoA:enzyme N6-(dihydrolipoyl)lysine S-acetyltransferase | dihydrolipoylprotein + acetyl-CoA(4-) ⇌ CoA + [Dihydrolipoyllysine-residue acetyltransferase] S-acetyldihydrolipoyllysine | intracellular | 2.3.1.12 | EFD32_1167 or EFD32_1165 or EFD32_1166 or EFD32_1168 or EFD32_1396 | -
succinyl-CoA:enzyme N6-(dihydrolipoyl)lysine S-succinyltransferase | dihydrolipoylprotein + succinyl-CoA(5-) ⇌ CoA + [Dihydrolipoyllysine-residue succinyltransferase] S-succinyldihydrolipoyllysine | intracellular | 2.3.1.61 | EFD32_1168 or EFD32_1396 | -
R03316 | [Dihydrolipoyllysine-residue succinyltransferase] S-succinyldihydrolipoyllysine + Thiamine diphosphate ⇌ 3-Carboxy-1-hydroxypropyl-ThPP + Enzyme N6-(lipoyl)lysine | intracellular | 1.2.4.2 | EFD32_1168 or EFD32_1396 | -
R00621 | 2 H(+) + 2-oxoglutarate + Thiamine diphosphate ⇌ CO(2) + 3-Carboxy-1-hydroxypropyl-ThPP | intracellular | 1.2.4.2 | EFD32_1168 or EFD32_1396 | -
pyruvate:ferredoxin 2-oxidoreductase (CoA-acetylating) | H(+) + CO(2) + reduced ferredoxin + acetyl-CoA(4-) ⇌ CoA + oxidized ferredoxin + pyruvate | intracellular | 1.2.7.-, 1.2.7.1 | EFD32_1165 or EFD32_1166 or EFD32_1167 or EFD32_1168 or EFD32_1352 or EFD32_1396 or EFD32_1749 or EFD32_2128 | -
2-oxoglutarate:ferredoxin oxidoreductase (decarboxylating) | 2 H(+) + CO(2) + 2 reduced ferredoxin + succinyl-CoA(5-) ⇌ CoA + 2 oxidized ferredoxin + 2-oxoglutarate | intracellular | 1.2.7.3 | EFD32_1168 or EFD32_1396 | -
Pyruvate:carbon-dioxide ligase (ADP-forming) | pyruvate + ATP + bicarbonate ⇌ H(+) + oxaloacetate + ADP + phosphate | intracellular | 6.4.1.1 | EFD32_2073 or EFD32_2868 or EFD32_2875 | -
acetyl-CoA:oxaloacetate C-acetyltransferase (thioester-hydrolysing) | H2O + acetyl-CoA(4-) + oxaloacetate ⇌ H(+) + CoA + citrate | intracellular | 2.3.3.1, 2.3.3.3, 4.1.3.7 | EFD32_2870 or EFD32_2871 or EFD32_2872 | -
acetyl-CoA:oxaloacetate C-acetyltransferase [(pro-S)-carboxymethyl-forming, ADP-phosphorylating] | CoA + citrate + ATP ⇌ acetyl-CoA(4-) + oxaloacetate + ADP + phosphate | intracellular | 2.3.3.8, 4.1.3.6 | EFD32_2870 or EFD32_2871 or EFD32_2872 | -